Starch and sucrose metabolism in an organism or community that the file does not name
Subsystem of finalModels (diCenzo-GC/S_meliloti_pSymA_swapping), a genome-scale metabolic model of an organism or community that the file does not name. It holds 10 reactions and 8 genes.
The model file names no subsystems; reactions are grouped by the subsystem or pathway that their identifiers have in BiGG, VMH, KEGG or MetaCyc, so a group may be only a fragment of its pathway.

- H2O + CELB <=> 2 beta-D-Glucose in the cytosol. cellobiose glucohydrolase (EC 3.2.1.21), encoded by Annotated_BL225C.CDS.9853.
- H2O + Gentiobiose <=> 2 beta-D-Glucose in the cytosol. gentiobiose glucohydrolase (EC 3.2.1.21), encoded by Annotated_BL225C.CDS.9853.
- H2O + Salicin <=> beta-D-Glucose + SALC in the cytosol. salicin glucohydrolase (EC 3.2.1.21), encoded by Annotated_BL225C.CDS.9853.
- H2O + Maltose => 2 D-Glucose in the cytosol. alpha D Glucoside glucohydrolase maltose (EC 3.2.1.20), encoded by Annotated_BL225C.CDS.9364 or Annotated_BL225C.CDS.7450.
- H2O + Sucrose => D-Glucose + D-Fructose in the cytosol. alpha D Glucoside glucohydrolase sucrose (EC 3.2.1.20), encoded by Annotated_BL225C.CDS.9364 or Annotated_BL225C.CDS.7450.
- H+ + UDPglucuronate <=> CO2 + UDP-xylose in the cytosol. UDP-D-glucuronate carboxy-lyase (EC 4.1.1.35), encoded by Annotated_BL225C.CDS.12933.
- H2O + Trehalose 6-phosphate => H+ + Phosphate + TRHL in the cytosol. Trehalose-6-phosphate phosphohydrolase (EC 3.1.3.12), encoded by unknown gene.
- Maltose <=> TRHL in the cytosol. Maltose alpha-D-glucosylmutase (EC 5.4.99.16), encoded by Annotated_BL225C.CDS.13274.
- ATP + Glucose-1-phosphate <=> PPi + ADPglucose in the cytosol. ATP:alpha-D-glucose-1-phosphate adenyltransferase (EC 2.7.7.27), encoded by Annotated_BL225C.CDS.9807.
- Glucose-1-phosphate + CTP <=> PPi + CDP-glucose in the cytosol. CTP:D-glucose-1-phosphate cytidylyltransferase (EC 2.7.7.33), encoded by Annotated_BL225C.CDS.13688 or Annotated_BL225C.CDS.12741.

Genes: Annotated_BL225C.CDS.9853, Annotated_BL225C.CDS.9364, Annotated_BL225C.CDS.7450, Annotated_BL225C.CDS.12933, Annotated_BL225C.CDS.9807, Annotated_BL225C.CDS.13688, Annotated_BL225C.CDS.12741, Annotated_BL225C.CDS.13274